P3_A11 (Mvgnu/glyclact): Cell Envelope Biosynthesis
Organism: an organism or community that the file does not name
51 reactions and 34 genes.
The model file names no subsystems; reactions are grouped by the subsystem or pathway that their identifiers have in BiGG, VMH, KEGG or MetaCyc, so a group may be only a fragment of its pathway.

1. 3-hydroxyacyl-[acyl-carrier-protein] dehydratase (n-C8:0) (3HAD80), EC 2.3.1.-, 2.3.1.85, 2.3.1.86, 4.2.1.58, 4.2.1.59, 4.2.1.61
   (R)-3-Hydroxyoctanoyl-[acyl-carrier protein] -> H2O + Trans-Oct-2-enoyl-[acyl-carrier protein]  (cytosol)
   Genes: BMIGEFGA_01438 or BMIGEFGA_02233 or BMIGEFGA_03396

2. Enoyl-[acyl-carrier-protein] reductase (NADH) (n-C8:0) (EAR80x), EC 2.3.1.-
   H+ + NADH + Trans-Oct-2-enoyl-[acyl-carrier protein] -> NAD+ + Octanoyl-ACP (n-C8:0ACP)  (cytosol)
   Genes: BMIGEFGA_02170

3. Fatty-acyl-ACP hydrolase (FA80ACPHi), EC 3.1.2.21
   H2O + Octanoyl-ACP (n-C8:0ACP) -> Acyl carrier protein + H+ + Octanoate (n-C8:0)  (cytosol)
   Genes: BMIGEFGA_02905

4. Acyl-[acyl-carrier-protein] synthetase  (n-C14:1) (AACPS2), EC 6.2.1.20
   Acyl carrier protein + ATP + Tetradecenoate (n-C14:1) -> AMP + Diphosphate + Cis-tetradec-7-enoyl-[acyl-carrier protein] (n-C14:1)  (cytosol)
   Genes: BMIGEFGA_01553 or (BMIGEFGA_00755 and BMIGEFGA_01553)

5. Fatty-acyl-ACP hydrolase (FA141ACPHi), EC 3.1.2.14
   H2O + Cis-tetradec-7-enoyl-[acyl-carrier protein] (n-C14:1) -> Acyl carrier protein + H+ + Tetradecenoate (n-C14:1)  (cytosol)
   Genes: BMIGEFGA_02905

6. Acyl-[acyl-carrier-protein] synthetase  (n-C16:1) (AACPS4)
   Acyl carrier protein + ATP + Hexadecenoate (n-C16:1) -> AMP + Cis-hexadec-9-enoyl-[acyl-carrier protein] (n-C16:1) + Diphosphate  (cytosol)
   Genes: BMIGEFGA_01553 or (BMIGEFGA_00755 and BMIGEFGA_01553)

7. Fatty-acyl-ACP hydrolase (FA161ACPHi), EC 3.1.2.14
   H2O + Cis-hexadec-9-enoyl-[acyl-carrier protein] (n-C16:1) -> Acyl carrier protein + H+ + Hexadecenoate (n-C16:1)  (cytosol)
   Genes: BMIGEFGA_02905

8. Acyl-[acyl-carrier-protein] synthetase  (n-C12:0) (AACPS7), EC 6.2.1.
   Acyl carrier protein + ATP + Dodecanoate (n-C12:0) -> AMP + Dodecanoyl-ACP (n-C12:0ACP) + Diphosphate  (cytosol)
   Genes: BMIGEFGA_01553 or (BMIGEFGA_00755 and BMIGEFGA_01553)

9. Fatty-acyl-ACP hydrolase (FA120ACPHi), EC 3.1.2.21
   Dodecanoyl-ACP (n-C12:0ACP) + H2O -> Acyl carrier protein + Dodecanoate (n-C12:0) + H+  (cytosol)
   Genes: BMIGEFGA_02905

10. Acyl-[acyl-carrier-protein] synthetase  (n-C8:0) (AACPS9), EC 6.2.1.
   Acyl carrier protein + ATP + Octanoate (n-C8:0) -> AMP + Octanoyl-ACP (n-C8:0ACP) + Diphosphate  (cytosol)
   Genes: BMIGEFGA_01553 or (BMIGEFGA_00755 and BMIGEFGA_01553)

11. Enoyl-[acyl-carrier-protein] reductase (NADPH) (n-C8:0) (EAR80y), EC 2.3.1.86
   H+ + NADPH + Trans-Oct-2-enoyl-[acyl-carrier protein] -> NADP+ + Octanoyl-ACP (n-C8:0ACP)  (cytosol)
   Genes: BMIGEFGA_02170

12. D-alanine-D-alanine ligase (reversible) (ALAALAr), EC 6.3.2.4
   2 D-Alanine + ATP <-> ADP + D-Alanyl-D-alanine + H+ + Phosphate  (cytosol)
   Genes: BMIGEFGA_02315 or BMIGEFGA_02316 or BMIGEFGA_02933

13. UDP-N-acetylmuramoyl-L-alanyl-D-glutamyl-meso-2,6-diaminopimeloyl-D-alanyl-D-alanine synthetase (UGMDDS), EC 6.3.2.10
   D-Alanyl-D-alanine + ATP + UDP-N-acetylmuramoyl-L-alanyl-D-gamma-glutamyl-meso-2,6-diaminopimelate -> ADP + H+ + Phosphate + UDP-N-acetylmuramoyl-L-alanyl-D-glutamyl-meso-2,6-diaminopimeloyl-D-alanyl-D-alanine  (cytosol)
   Genes: BMIGEFGA_02322

14. Phospho-N-acetylmuramoyl-pentapeptide-transferase (meso-2,6-diaminopimelate) (PAPPT3), EC 2.7.8.13
   Undecaprenyl phosphate + UDP-N-acetylmuramoyl-L-alanyl-D-glutamyl-meso-2,6-diaminopimeloyl-D-alanyl-D-alanine -> Undecaprenyl-diphospho-N-acetylmuramoyl-L-alanyl-D-glutamyl-meso-2,6-diaminopimeloyl-D-alanyl-D-alanine + UMP  (cytosol)
   Genes: BMIGEFGA_02321

15. UDP-N-acetylglucosamine-N-acetylmuramyl-(pentapeptide)pyrophosphoryl-undecaprenol N-acetylglucosamine transferase (UAGPT3), EC 2.4.1.227
   UDP-N-acetyl-D-glucosamine + Undecaprenyl-diphospho-N-acetylmuramoyl-L-alanyl-D-glutamyl-meso-2,6-diaminopimeloyl-D-alanyl-D-alanine -> H+ + Undecaprenyl-diphospho-N-acetylmuramoyl-(N-acetylglucosamine)-L-ala-D-glu-meso-2,6-diaminopimeloyl-D-ala-D-ala + UDP  (cytosol)
   Genes: BMIGEFGA_02318

16. Fatty-acid-CoA ligase (decanoate transport via vectoral Co-A coupling) (FACOAL100t2pp)
   ATP [cytosol] + CoA [cytosol] + Decanoate (n-C10:0) [periplasm] + H+ [periplasm] -> AMP [cytosol] + Decanoyl-CoA (n-C10:0CoA) [cytosol] + H+ [cytosol] + Diphosphate [cytosol]
   Genes: BMIGEFGA_00130

17. Fatty-acid-CoA thioesterase (decanoate) (FACOAE100), EC 3.1.2.2
   Decanoyl-CoA (n-C10:0CoA) + H2O -> CoA + Decanoate (n-C10:0) + H+  (cytosol)
   Genes: BMIGEFGA_02849

18. Fatty-acid-CoA ligase (dodecanoate transport via vectoral Co-A coupling) (FACOAL120t2pp)
   ATP [cytosol] + CoA [cytosol] + Dodecanoate (n-C12:0) [periplasm] + H+ [periplasm] -> AMP [cytosol] + Dodecanoyl-CoA (n-C12:0CoA) [cytosol] + H+ [cytosol] + Diphosphate [cytosol]
   Genes: BMIGEFGA_00130

19. Fatty-acid-CoA thioesterase (dodecanoate) (FACOAE120), EC 3.1.2.2
   Dodecanoyl-CoA (n-C12:0CoA) + H2O -> CoA + Dodecanoate (n-C12:0) + H+  (cytosol)
   Genes: BMIGEFGA_02849

20. Fatty-acid-CoA ligase (tetradecanoate transport via vectoral Co-A coupling) (FACOAL140t2pp)
   ATP [cytosol] + CoA [cytosol] + H+ [periplasm] + Tetradecanoate (n-C14:0) [periplasm] -> AMP [cytosol] + H+ [cytosol] + Diphosphate [cytosol] + Tetradecanoyl-CoA (n-C14:0CoA) [cytosol]
   Genes: BMIGEFGA_00130

21. Fatty-acid-CoA thioesterase (tetradecanoate) (FACOAE140), EC 3.1.2.2
   H2O + Tetradecanoyl-CoA (n-C14:0CoA) -> CoA + H+ + Tetradecanoate (n-C14:0)  (cytosol)
   Genes: BMIGEFGA_02211 or BMIGEFGA_02849

22. Fatty-acid-CoA ligase (tetradecenoate transport via vectoral Co-A coupling) (FACOAL141t2pp)
   ATP [cytosol] + CoA [cytosol] + H+ [periplasm] + Tetradecenoate (n-C14:1) [periplasm] -> AMP [cytosol] + H+ [cytosol] + Diphosphate [cytosol] + Tetradecenoyl-CoA (n-C14:1CoA) [cytosol]
   Genes: BMIGEFGA_00130

23. Fatty-acid-CoA thioesterase (tetradecenoate) (FACOAE141)
   H2O + Tetradecenoyl-CoA (n-C14:1CoA) -> CoA + H+ + Tetradecenoate (n-C14:1)  (cytosol)
   Genes: BMIGEFGA_02849

24. Fatty-acid-CoA ligase (hexadecanoate transport via vectoral Co-A coupling) (FACOAL160t2pp)
   ATP [cytosol] + CoA [cytosol] + H+ [periplasm] + Hexadecanoate (n-C16:0) [periplasm] -> AMP [cytosol] + H+ [cytosol] + Palmitoyl-CoA (n-C16:0CoA) [cytosol] + Diphosphate [cytosol]
   Genes: BMIGEFGA_00130

25. Fatty-acid-CoA thioesterase (hexadecanoate) (FACOAE160), EC 3.1.2.2, 3.1.2.22
   H2O + Palmitoyl-CoA (n-C16:0CoA) -> CoA + H+ + Hexadecanoate (n-C16:0)  (cytosol)
   Genes: BMIGEFGA_02211 or BMIGEFGA_02849

26. Fatty-acid-CoA ligase (hexadecenoate transport via vectoral Co-A coupling) (FACOAL161t2pp)
   ATP [cytosol] + CoA [cytosol] + H+ [periplasm] + Hexadecenoate (n-C16:1) [periplasm] -> AMP [cytosol] + H+ [cytosol] + Hexadecenoyl-CoA (n-C16:1CoA) [cytosol] + Diphosphate [cytosol]
   Genes: BMIGEFGA_00130

27. Fatty-acid-CoA thioesterase (hexadecenoate) (FACOAE161)
   H2O + Hexadecenoyl-CoA (n-C16:1CoA) -> CoA + H+ + Hexadecenoate (n-C16:1)  (cytosol)
   Genes: BMIGEFGA_02211 or BMIGEFGA_02849

28. Fatty-acid-CoA ligase (octadecanoate transport via vectoral Co-A coupling) (FACOAL180t2pp)
   ATP [cytosol] + CoA [cytosol] + H+ [periplasm] + Octadecanoate (n-C18:0) [periplasm] -> AMP [cytosol] + H+ [cytosol] + Diphosphate [cytosol] + Stearoyl-CoA (n-C18:0CoA) [cytosol]
   Genes: BMIGEFGA_00130

29. Fatty-acid-CoA thioesterase (octadecanoate) (FACOAE180), EC 3.1.2.2
   H2O + Stearoyl-CoA (n-C18:0CoA) -> CoA + H+ + Octadecanoate (n-C18:0)  (cytosol)
   Genes: BMIGEFGA_02849

30. Fatty-acid-CoA ligase (octadecenoate transport via vectoral Co-A coupling) (FACOAL181t2pp)
   ATP [cytosol] + CoA [cytosol] + H+ [periplasm] + Octadecenoate (n-C18:1) [periplasm] -> AMP [cytosol] + H+ [cytosol] + Octadecenoyl-CoA (n-C18:1CoA) [cytosol] + Diphosphate [cytosol]
   Genes: BMIGEFGA_00130

31. Fatty-acid-CoA thioesterase (octadecenoate) (FACOAE181)
   H2O + Octadecenoyl-CoA (n-C18:1CoA) -> CoA + H+ + Octadecenoate (n-C18:1)  (cytosol)
   Genes: BMIGEFGA_02849

32. Fatty-acid-CoA ligase (hexanoate transport via vectoral Co-A coupling) (FACOAL60t2pp)
   ATP [cytosol] + CoA [cytosol] + H+ [periplasm] + Hexanoate (n-C6:0) [periplasm] -> AMP [cytosol] + H+ [cytosol] + Hexanoyl-CoA (n-C6:0CoA) [cytosol] + Diphosphate [cytosol]
   Genes: BMIGEFGA_00130

33. Fatty-acid-CoA thioesterase (hexanoate) (FACOAE60)
   H2O + Hexanoyl-CoA (n-C6:0CoA) -> CoA + H+ + Hexanoate (n-C6:0)  (cytosol)
   Genes: BMIGEFGA_02849

34. Fatty-acid-CoA ligase (octanoate transport via vectoral Co-A coupling) (FACOAL80t2pp)
   ATP [cytosol] + CoA [cytosol] + H+ [periplasm] + Octanoate (n-C8:0) [periplasm] -> AMP [cytosol] + H+ [cytosol] + Octanoyl-CoA (n-C8:0CoA) [cytosol] + Diphosphate [cytosol]
   Genes: BMIGEFGA_00130

35. Fatty-acid-CoA thioesterase (octanoate) (FACOAE80)
   H2O + Octanoyl-CoA (n-C8:0CoA) -> CoA + H+ + Octanoate (n-C8:0)  (cytosol)
   Genes: BMIGEFGA_02849

36. Glucosamine-1-phosphate N-acetyltransferase (G1PACT), EC 2.3.1.157, 2.3.1.4
   Acetyl-CoA + D-Glucosamine 1-phosphate -> N-Acetyl-D-glucosamine 1-phosphate + CoA + H+  (cytosol)
   Genes: BMIGEFGA_03055

37. UDP-N-acetylglucosamine diphosphorylase (UAGDP), EC 2.7.7.23
   N-Acetyl-D-glucosamine 1-phosphate + H+ + UTP -> Diphosphate + UDP-N-acetyl-D-glucosamine  (cytosol)
   Genes: BMIGEFGA_03055

38. UDP-N-acetylglucosamine 1-carboxyvinyltransferase (UAGCVT), EC 2.5.1.7
   Phosphoenolpyruvate + UDP-N-acetyl-D-glucosamine -> Phosphate + UDP-N-acetyl-3-O-(1-carboxyvinyl)-D-glucosamine  (cytosol)
   Genes: BMIGEFGA_01124

39. UDP-N-acetylenolpyruvoylglucosamine reductase (UAPGR), EC 1.3.1.98
   H+ + NADPH + UDP-N-acetyl-3-O-(1-carboxyvinyl)-D-glucosamine -> NADP+ + UDP-N-acetylmuramate  (cytosol)
   Genes: BMIGEFGA_03456

40. UDP-N-acetylmuramoyl-L-alanine synthetase (UAMAS), EC 6.3.2.8
   L-Alanine + ATP + UDP-N-acetylmuramate -> ADP + H+ + Phosphate + UDP-N-acetylmuramoyl-L-alanine  (cytosol)
   Genes: BMIGEFGA_02317

41. UDP-N-acetylmuramoyl-L-alanyl-D-glutamate synthetase (UAMAGS), EC 6.3.2.9
   ATP + D-Glutamate + UDP-N-acetylmuramoyl-L-alanine -> ADP + H+ + Phosphate + UDP-N-acetylmuramoyl-L-alanyl-D-glutamate  (cytosol)
   Genes: BMIGEFGA_02320

42. UDP-N-acetylmuramoyl-L-alanyl-D-glutamyl-meso-2,6-diaminopimelate synthetase (UAAGDS), EC 6.3.2.13
   Meso-2,6-Diaminoheptanedioate + ATP + UDP-N-acetylmuramoyl-L-alanyl-D-glutamate -> ADP + H+ + Phosphate + UDP-N-acetylmuramoyl-L-alanyl-D-gamma-glutamyl-meso-2,6-diaminopimelate  (cytosol)
   Genes: BMIGEFGA_02323

43. UTP-glucose-1-phosphate uridylyltransferase (irreversible) (GALUi), EC 2.7.7.64, 2.7.7.9
   D-Glucose 1-phosphate + H+ + UTP -> Diphosphate + UDPglucose  (cytosol)
   Genes: BMIGEFGA_00018 or (BMIGEFGA_00018 and BMIGEFGA_00363)

44. Glutamine-fructose-6-phosphate transaminase (GF6PTA), EC 2.6.1.16
   D-Fructose 6-phosphate + L-Glutamine -> D-Glucosamine 6-phosphate + L-Glutamate  (cytosol)
   Genes: BMIGEFGA_03056

45. Phosphoglucosamine mutase (PGAMT), EC 5.4.2.10
   D-Glucosamine 1-phosphate <-> D-Glucosamine 6-phosphate  (cytosol)
   Genes: BMIGEFGA_01108

46. Glutamate racemase (GLUR), EC 5.1.1.3
   D-Glutamate <-> L-Glutamate  (cytosol)
   Genes: BMIGEFGA_03718

47. Myo-inositol 1-phosphatase (MI1PP), EC 3.1.3.25
   H2O + 1D-myo-Inositol 1-phosphate -> Myo-Inositol + Phosphate  (cytosol)
   Genes: BMIGEFGA_03550

48. Undecaprenyl-diphosphatase (UDCPDP)
   H2O + Undecaprenyl diphosphate -> H+ + Phosphate + Undecaprenyl phosphate  (cytosol)
   Genes: BMIGEFGA_00969 or BMIGEFGA_01332 or BMIGEFGA_02182

49. GDP-mannose mannosyl hydrolase (GDPMNH)
   GDP-D-mannose + H2O -> GDP + H+ + D-Mannose  (cytosol)
   Genes: BMIGEFGA_00373

50. GDP-mannose phyrophosphatase (GDPMNP), EC 3.6.1.-, 3.6.1.21
   GDP-D-mannose + H2O -> GMP + 2 H+ + D-Mannose 1-phosphate  (cytosol)
   Genes: BMIGEFGA_03485

51. Mannose-1-phosphate guanylyltransferase (GDP) (MAN1PT2), EC 2.7.7.22
   GDP + H+ + D-Mannose 1-phosphate -> GDP-D-mannose + Phosphate  (cytosol)
   Genes: BMIGEFGA_00371

Genes: BMIGEFGA_01438, BMIGEFGA_02233, BMIGEFGA_03396, BMIGEFGA_01553, BMIGEFGA_00755, BMIGEFGA_02315, BMIGEFGA_02316, BMIGEFGA_02933, BMIGEFGA_02170, BMIGEFGA_02905, BMIGEFGA_02849, BMIGEFGA_02211, BMIGEFGA_00130, BMIGEFGA_03055, BMIGEFGA_00018, BMIGEFGA_00363, BMIGEFGA_00373, BMIGEFGA_03485, BMIGEFGA_03056, BMIGEFGA_03718, BMIGEFGA_00371, BMIGEFGA_03550, BMIGEFGA_02321, BMIGEFGA_01108, BMIGEFGA_02323, BMIGEFGA_01124, BMIGEFGA_02318, BMIGEFGA_02320, BMIGEFGA_02317, BMIGEFGA_03456, BMIGEFGA_00969, BMIGEFGA_01332, BMIGEFGA_02182, BMIGEFGA_02322